One subsystem of 483.11 (emmamglass/ProbioticsAndWomensHealth), a genome-scale metabolic model of Neisseria cinerea: 13 reactions and 12 genes.
The model file names no subsystems; reactions are grouped by the subsystem or pathway that their identifiers have in BiGG, VMH, KEGG or MetaCyc, so a group may be only a fragment of its pathway.
Identifiers like nma:NMA1129 are KEGG genes, often of other species, which seem to stand in for this genome's matching genes.

- Creatinine + H2O + H+ ⇌ N-Methylhydantoin + NH3 in the cytosol. Creatinine iminohydrolase (EC 3.5.4.1, 3.5.4.21), encoded by nma:NMA1129.
- L-Proline + NADP ⇌ 1-Pyrroline-5-carboxylate + NADPH + 2 H+ in the cytosol. 1-pyrroline-5-carboxylate reductase (EC 1.5.1.2), encoded by ncz:NCTC10294_01605 or aka:TKWG_11425.
- NAD + L-Proline ⇌ NADH + 2 H+ + 1-Pyrroline-5-carboxylate in the cytosol. 1-pyrroline-5-carboxylate reductase (EC 1.5.1.2), encoded by ncz:NCTC10294_01605 or aka:TKWG_11425.
- trans-4-Hydroxy-L-proline + NAD ⇌ 3-Hydroxy-L-1-pyrroline-5-carboxylate + NADH + 2 H+ in the cytosol. HPROa (EC 1.5.1.2), encoded by ncz:NCTC10294_01605 or aka:TKWG_11425.
- NADP + trans-4-Hydroxy-L-proline ⇌ NADPH + 2 H+ + 3-Hydroxy-L-1-pyrroline-5-carboxylate in the cytosol. L-hydroxyproline dehydrogenase (NADP) (EC 1.5.1.2), encoded by ncz:NCTC10294_01605 or aka:TKWG_11425.
- Allophanate + H2O + 3 H+ → 2 CO2 + 2 NH3 in the cytosol. Urea-1-carboxylate amidohydrolase (EC 3.5.1.54), encoded by ndp:E2C04_14660.
- gamma-L-Glutamylputrescine + H2O + O2 → gamma-glutamyl-gamma-butyraldehyde + NH3 + H2O2 in the cytosol. rxn05124 (EC 1.4.3.-, 1.4.3.M3), encoded by ncz:NCTC10294_00268.
- 4-Guanidinobutanamide + H2O → 4-Guanidinobutanoate + NH3 in the cytosol. 4-Guanidinobutanamide amidohydrolase (EC 3.5.1.4), encoded by vei:Veis_0353 or lagg:B0E33_10030.
- Ornithine + Carbamoylphosphate → Citrulline + Phosphate + H+ in the cytosol. Carbamoyl-phosphate:L-ornithine carbamoyltransferase (EC 2.1.3.3), encoded by ncz:NCTC10294_01038.
- L-Glutamate5-semialdehyde + H2O + NAD ⇌ NADH + L-Glutamate + 2 H+ in the cytosol. L-Glutamate 5-semialdehyde:NAD+ oxidoreductase (EC 1.2.1.88, 1.5.1.12), encoded by ncz:NCTC10294_01287 or nmn:NMCC_1744.
- Acetyl-CoA + L-Glutamate → N-Acetyl-L-glutamate + CoA + H+ in the cytosol. Amino-Acid N-Acetyltransferase (EC 2.3.1.1), encoded by psab:PSAB_01770.
- (2S,4R)-2-amino-4-hydroxypentanedioate + 2-Oxoglutarate ⇌ (2R)-2-hydroxy-4-oxopentanedioate + L-Glutamate in the cytosol. L-erythro-4-Hydroxyglutamate:2-oxoglutarate aminotransferase (EC 2.6.1.1, 2.6.1.23), encoded by ncz:NCTC10294_00190.
- 4-Hydroxy-L-glutamate + NADH + 2 H+ ⇌ L-4-Hydroxyglutamatesemialdehyde + H2O + NAD in the cytosol. L-erythro-4-Hydroxyglutamate:NAD+ oxidoreductase (EC 1.5.1.12, 1.5.99.8), encoded by ncz:NCTC10294_01287 or nmn:NMCC_1744.

Subsystem: Arginine and proline metabolism